Folate transport and metabolism - Escherichia coli O17:K52:H18 UMN026 (ExPEC)
KEGG pathway eum04981
Organism: Escherichia coli O17:K52:H18 UMN026 (ExPEC) (Prokaryotes > Bacteria > Enterobacteria > Escherichia)
The steps and any description are KEGG's general ones. This genome's genes are matched to them by orthology.
Class: Organismal Systems > Digestive system

[Genes]
ygfA (ECUMN_3253): putative ligase [K01934; EC 6.3.3.2]
folA (ECUMN_0050): dihydrofolate reductase [K00287; EC 1.5.1.3]
glyA (ECUMN_2871): serine hydroxymethyltransferase [K00600; EC 2.1.2.1]
thyA (ECUMN_3154): thymidylate synthetase [K00560; EC 2.1.1.45]
metH (ECUMN_4545): homocysteine-N5-methyltetrahydrofolate transmethylase, B12-dependent [K00548; EC 2.1.1.13]
